One subsystem of Model Exported from COBRA Toolbox (emilpaulitz/PCM), a genome-scale metabolic model of an organism or community that the file does not name: 31 reactions and 9 genes.

1. 5,6-Dihydrouracil:NADP+ oxidoreductase, EC 1.3.1.2
   NADP+ + 5,6-Dihydrouracil <=> NADPH + H+, proton + Uracil  (chloroplast)
   Genes: At3g17810
   Rhea 18093, 18094; KEGG R00978; MetaNetX MNXR198955

2. ATP:dTDP phosphotransferase, EC 2.7.4.6
   Adenosine 5-triphosphate + H+, proton + dTDP <=> Adenosine 5-diphosphate + dTTP  (chloroplast)
   Genes: At4g11010 or At4g23900 or At5g63310
   Rhea 27682, 27683; KEGG R02093; MetaNetX MNXR101937

3. ATP:UMP phosphotransferase, EC 2.7.4.14, 2.7.4.22
   Adenosine 5-triphosphate + Uridine 5-phosphate <=> Adenosine 5-diphosphate + Uridine diphosphate  (chloroplast)
   Genes: At3g18680
   Rhea 24400, 24401; KEGG R00158; MetaNetX MNXR188974

4. ATP:dCDP phosphotransferase, EC 2.7.4.6
   Adenosine 5-triphosphate + H+, proton + dCDP <=> Adenosine 5-diphosphate + dCTP  (chloroplast)
   Genes: At4g11010 or At4g23900 or At5g63310
   Rhea 27678, 27679; KEGG R02326; MetaNetX MNXR101939

5. ATP:dUDP phosphotransferase, EC 2.7.4.6
   Adenosine 5-triphosphate + dUDP <=> Adenosine 5-diphosphate + dUTP  (chloroplast)
   Genes: At4g11010 or At4g23900 or At5g63310
   Rhea 28582, 28583; KEGG R02331; MetaNetX MNXR101938

6. ATP:CMP phosphotransferase, EC 2.7.4.14, 2.7.4.25
   Adenosine 5-triphosphate + Cytidine 5-monophosphate <=> Adenosine 5-diphosphate + CDP  (chloroplast)
   Rhea 11600, 11601; KEGG R00512; MetaNetX MNXR190870
   Note: Imported from aragem model, gpr from Uniprot

7. ATP:CDP phosphotransferase, EC 2.7.4.6
   Adenosine 5-triphosphate + CDP => Adenosine 5-diphosphate + Cytidine triphosphate  (chloroplast)
   Genes: ATBla_1_5G61990
   Rhea 25237, 25238; KEGG R00570; MetaNetX MNXR188503

8. 2'-deoxycytidine diphosphate:oxidized-thioredoxin 2'-oxidoreductase, EC 1.17.4.1
   3 H+, proton + CDP + Thioredoxin => H2O, water + dCDP + Thioredoxin disulfide  (chloroplast)
   KEGG R02024; MetaNetX MNXR146327
   Note: Evidence and GPR from Uniprot or BRENDA

9. cytidine-5'-monophosphate phosphohydrolase, EC 3.1.3.5, 3.1.3.91
   H2O, water + Cytidine 5-monophosphate => Orthophosphate + Cytidine  (chloroplast)
   Rhea 29367, 29368; KEGG R00511; MetaNetX MNXR188531
   Note: Evidence and GPR from Uniprot or BRENDA

10. ATP:cytidine 5'-phosphotransferase, EC 2.7.1.213, 2.7.1.48
   Adenosine 5-triphosphate + Cytidine => Adenosine 5-diphosphate + Cytidine 5-monophosphate + H+, proton  (chloroplast)
   Genes: At3g27190 or At5g40870
   Rhea 24674, 24675; KEGG R00513; MetaNetX MNXR190860
   Note: Imported from aragem model, gpr from Uniprot

11. ATP:dTMP phosphotransferase, EC 2.7.4.12, 2.7.4.9
   Adenosine 5-triphosphate + H+, proton + dTMP => Adenosine 5-diphosphate + dTDP  (chloroplast)
   Rhea 13517, 13518; KEGG R02094; MetaNetX MNXR97804
   Note: Imported from aragem model, gpr from Uniprot

12. ATP:deoxyuridine 5'-phosphotransferase, EC 2.7.1.145, 2.7.1.21
   Adenosine 5-triphosphate + H+, proton + Deoxyuridine => Adenosine 5-diphosphate + dUMP  (chloroplast)
   Rhea 28206, 28207; KEGG R02099; MetaNetX MNXR97817
   Note: Imported from aragem model, gpr from Uniprot

13. 5,10-methylenetetrahydrofolate,NADPH:dUMP C-methyltransferase, EC 2.1.1.148
   NADPH + H+, proton + 5,10-Methylenetetrahydrofolate + dUMP => NADP+ + 5,6,7,8-Tetrahydrofolate + dTMP  (chloroplast)
   Rhea 29043, 29044; KEGG R06613; MetaNetX MNXR188918
   Note: Evidence and GPR from Uniprot or BRENDA

14. dUTP nucleotidohydrolase, EC 3.6.1.23
   H2O, water + H+, proton + dUTP => Diphosphate, Pyrophosphate + dUMP  (chloroplast)
   Rhea 10248, 10249; KEGG R02100; MetaNetX MNXR97822
   Note: Evidence and GPR from Uniprot or BRENDA

15. UMP:diphosphate phospho-alpha-D-ribosyltransferase, EC 2.4.2.9
   Diphosphate, Pyrophosphate + Uridine 5-phosphate <=> Uracil + 5-Phosphoribosyl 1-pyrophosphate  (chloroplast)
   Genes: At3g53900
   Rhea 13017, 13018; KEGG R00966; MetaNetX MNXR198519

16. uracil hydro-lyase (adding D-ribose 5-phosphate;pseudouridine-5'-phosphate-forming), EC 4.2.1.70
   2 H+, proton + Uracil + D-Ribose 5-phosphate <=> H2O, water + Pseudouridine 5'-phosphate  (chloroplast)
   Rhea 18337, 18338; KEGG R01055; MetaNetX MNXR198505
   Note: Evidence and GPR from Uniprot or BRENDA

17. uridine 5'-monophosphate phosphohydrolase, EC 3.1.3.5
   H2O, water + Uridine 5-phosphate => Orthophosphate + Uridine  (chloroplast)
   Rhea 29359, 29360; KEGG R00963; MetaNetX MNXR188529
   Note: Evidence and GPR from Uniprot or BRENDA

18. ATP:uridine 5'-phosphotransferase, EC 2.7.1.213, 2.7.1.48
   Adenosine 5-triphosphate + Uridine => Adenosine 5-diphosphate + H+, proton + Uridine 5-phosphate  (chloroplast)
   Genes: At3g27190 or At5g40870
   Rhea 16825, 16826; KEGG R00964; MetaNetX MNXR188986
   Note: Imported from aragem model, gpr from Uniprot

19. 3-ureidopropanoate amidohydrolase, EC 3.5.1.6
   H2O, water + H+, proton + 3-Ureidopropionate => CO2, carbon dioxide + Ammonia + beta-Alanine  (chloroplast)
   Rhea 11184, 11185; KEGG R00905; MetaNetX MNXR96347
   Note: Evidence and GPR from Uniprot or BRENDA

20. cytidine aminohydrolase, EC 3.5.4.5
   H2O, water + H+, proton + Cytidine => Ammonia + Uridine  (chloroplast)
   Rhea 16069, 16070; KEGG R01878; MetaNetX MNXR190856
   Note: Evidence and GPR from Uniprot or BRENDA

21. GTP:uridine 5'-phosphotransferase, EC 2.7.1.48
   Guanosine triphosphate + Uridine => Guanosine diphosphate + H+, proton + Uridine 5-phosphate  (chloroplast)
   Genes: At3g27190 or At5g40870
   Rhea 27650, 27651; KEGG R00968; MetaNetX MNXR188988
   Note: Imported from aragem model, gpr from Uniprot

22. UTP:formate 2'-oxidoreductase, EC 1.1.98.6
   Formate + Uridine triphosphate + H+, proton => H2O, water + CO2, carbon dioxide + dUTP  (chloroplast)
   Rhea 51628, 51629; KEGG R11635; MetaNetX MNXR123408
   Note: Evidence and GPR from Uniprot or BRENDA

23. dUTP nucleotidohydrolase, EC 3.6.1.39
   H2O, water + dUTP => Orthophosphate + H+, proton + dUDP  (chloroplast)
   Rhea 64968, 64969; KEGG R02330; MetaNetX MNXR102047
   Note: Evidence and GPR from Uniprot or BRENDA

24. ATP:pseudouridine 5'-phosphotransferase, EC 2.7.1.83
   Adenosine 5-triphosphate + H+, proton + Pseudouridine => Adenosine 5-diphosphate + Pseudouridine 5'-phosphate  (chloroplast)
   Rhea 22448, 22449; KEGG R03315; MetaNetX MNXR108088
   Note: Evidence and GPR from Uniprot or BRENDA

25. deoxycytidine aminohydrolase, EC 3.5.4.5
   H2O, water + H+, proton + Deoxycytidine => Ammonia + Deoxyuridine  (chloroplast)
   Rhea 13433, 13434; KEGG R02485; MetaNetX MNXR97207
   Note: Evidence and GPR from Uniprot or BRENDA

26. dCMP aminohydrolase, EC 3.5.4.12
   H2O, water + H+, proton + dCMP => Ammonia + dUMP  (chloroplast)
   Rhea 22924, 22925; KEGG R01663; MetaNetX MNXR155691
   Note: Evidence and GPR from Uniprot or BRENDA

27. 5,6-dihydrouracil amidohydrolase, EC 3.5.2.2
   H2O, water + 5,6-Dihydrouracil <=> 3-Ureidopropionate  (chloroplast)
   Rhea 16121, 16122; KEGG R02269; MetaNetX MNXR97432
   Note: Evidence and GPR from Uniprot or BRENDA

28. dCTP aminohydrolase, EC 3.5.4.13
   H2O, water + dCTP => Ammonia + 3 H+, proton + dUTP  (chloroplast)
   Rhea 22680, 22681; KEGG R02325; MetaNetX MNXR155694
   Note: Evidence and GPR from Uniprot or BRENDA

29. GTP:cytidine 5'-phosphotransferase, EC 2.7.1.48
   Guanosine triphosphate + Cytidine => Guanosine diphosphate + Cytidine 5-monophosphate + H+, proton  (chloroplast)
   Genes: At3g27190 or At5g40870
   Rhea 28162, 28163; KEGG R00517; MetaNetX MNXR190862
   Note: Imported from aragem model, gpr from Uniprot

30. ATP:UDP phosphotransferase, EC 2.7.4.6
   Adenosine 5-triphosphate + Uridine diphosphate => Adenosine 5-diphosphate + Uridine triphosphate  (chloroplast)
   Genes: ATBla_1_5G61990
   Rhea 25098, 25099; KEGG R00156; MetaNetX MNXR188501

31. 2'-deoxyuridine 5'-diphosphate:oxidized-thioredoxin 2'-oxidoreductase, EC 1.17.4.1
   Uridine diphosphate + Thioredoxin => H2O, water + dUDP + Thioredoxin disulfide  (chloroplast)
   KEGG R02018; MetaNetX MNXR146333
   Note: Evidence and GPR from Uniprot or BRENDA

Subsystem: Pyrimidine metabolism